Path2Models BMID000000141087: Tropane, piperidine and pyridine alkaloid biosynthesis
Organism: Streptococcus salivarius (strain CCHSS3)
2 reactions and 5 genes.
The model assigns no subsystems; reactions are grouped by the KEGG pathway of their KEGG reaction, so a group may be only a fragment of its pathway. Arrows are two-way because the pipeline did not curate directions.

1. L-Phenylalanine:2-oxoglutarate aminotransferase (MNXR32168_i), EC 2.6.1.1, 2.6.1.24, 2.6.1.42, 2.6.1.5, 2.6.1.57, 2.6.1.58, 2.6.1.60, 2.6.1.7, 2.6.1.9
   2-oxoglutarate + L-phenylalanine <-> keto-phenylpyruvate + L-glutamate  (intracellular)
   Genes: SALIVB_1245 or MetaCyc_GI6B_537_MONOMER or MetaCyc_GI6B_872_MONOMER or MetaCyc_GI6B_1810_MONOMER or MetaCyc_GI6B_41_MONOMER

2. L-phenylalanine:pyruvate aminotransferase (MNXR8072_i), EC 2.6.1.58
   pyruvate + L-phenylalanine <-> keto-phenylpyruvate + L-alanine zwitterion  (intracellular)
   Genes: SALIVB_1245

Genes: SALIVB_1245, MetaCyc_GI6B_537_MONOMER, MetaCyc_GI6B_872_MONOMER, MetaCyc_GI6B_1810_MONOMER, MetaCyc_GI6B_41_MONOMER